AGORA2 Helicobacter pylori Cuz20: Drug metabolism
Organism: Helicobacter pylori Cuz20
3 reactions and 1 gene.
Reactions are grouped by the subsystem they have in other AGORA2 strains.

1. Chloramphenicol Microbiota nitroreduction (CAP_NR)
   Chloramphenicol + H+ + NADPH <=> H2O + NADP+ + Nitrosochloramphenicol  (cytoplasm)
   Genes: 765964.3.703.peg

2. Clonazepam Microbiota nitroreduction (CZP_NR)
   Clonazepam + 3 H+ + 3 NADPH <=> 7-Aminoclonazepam + 2 H2O + 3 NADP+  (cytoplasm)
   Genes: 765964.3.703.peg

3. Nitrazepam Microbiota nitroreduction (NZP_NR)
   3 H+ + 3 NADPH + Nitrazepam, Benzalin, Neozepam <=> 7-Amino Nitrozepam + 2 H2O + 3 NADP+  (cytoplasm)
   Genes: 765964.3.703.peg